A KEGG organism pathway
Organism: Bacillus sp. SDLI1 (Prokaryotes > Bacteria > Bacilli > Bacillus)
Derived from the reference map by orthology, which does not show that the pathway is active here.

## Reaction sequence 1 (genes listed for only part of it)
1) Pyruvate => (R)-2-Methylmalate. Reaction R07399. No gene is listed for this step.
2) (R)-2-Methylmalate <=> 2-Methylmaleate. (R)-2-Methylmalate <=> 2-Methylmaleate + H2O (R03896, EC 4.2.1.35). Catalysed by 3-isopropylmalate/(R)-2-methylmalate dehydratase large subunit: AUL54_17155; 3-isopropylmalate/(R)-2-methylmalate dehydratase small subunit: AUL54_17160.
3) 2-Methylmaleate <=> D-erythro-3-Methylmalate. 2-Methylmaleate + H2O <=> D-erythro-3-Methylmalate (R03898, EC 4.2.1.35). Catalysed by 3-isopropylmalate/(R)-2-methylmalate dehydratase large subunit: AUL54_17155; 3-isopropylmalate/(R)-2-methylmalate dehydratase small subunit: AUL54_17160.
4) D-erythro-3-Methylmalate <=> 2-Oxobutanoate. 2-Oxobutanoate + CO2 + NADH + H+ <=> D-erythro-3-Methylmalate + NAD+ (R00994, EC 1.1.1.85). Catalysed by 3-isopropylmalate dehydrogenase: AUL54_17150.

## Further reactions
- Pyruvate => (S)-2-Acetolactate. (S)-2-Acetolactate + CO2 <=> 2 Pyruvate (R00226, EC 2.2.1.6). Catalysed by acetolactate synthase I/II/III large subunit: AUL54_17130, AUL54_13025; acetolactate synthase I/III small subunit: AUL54_17135.
- (S)-2-Acetolactate => (R)-Acetoin. (S)-2-Acetolactate <=> (R)-Acetoin + CO2 (R02948, EC 4.1.1.5). Catalysed by acetolactate decarboxylase: AUL54_13030.
- Itaconate <=> Itaconyl-CoA. ATP + Itaconate + CoA <=> ADP + Orthophosphate + Itaconyl-CoA (R02404, EC 6.2.1.5). Catalysed by succinyl-CoA synthetase alpha subunit: AUL54_02575; succinyl-CoA synthetase beta subunit: sucC (AUL54_02580).

Name of this pathway: C5-Branched dibasic acid metabolism - Bacillus sp. SDLI1
KEGG pathway bacs00660
Class: Metabolism > Carbohydrate metabolism
